Cardiolipin Biosynthesis CL(i-14:0/15:0/19:0/i-19:0) (SMP0233053)

Organism: Homo sapiens
Category: Metabolite Pathway / Metabolic

Description
Cardiolipin (CL) is an important component of the inner mitochondrial membrane where it constitutes about 20% of the total lipid composition. It is essential for the optimal function of numerous enzymes that are involved in mitochondrial energy metabolism (Wikipedia). Cardiolipin biosynthesis occurs mainly in the mitochondria, but there also exists an alternative synthesis route for CDP-diacylglycerol that takes place in the endoplasmic reticulum. This second route may supplement this pathway. All membrane-localized enzymes are coloured dark green in the image. First, dihydroxyacetone phosphate (or glycerone phosphate) from glycolysis is used by the cytosolic enzyme glycerol-3-phosphate dehydrogenase [NAD(+)] to synthesize sn-glycerol 3-phosphate. Second, the mitochondrial outer membrane enzyme glycerol-3-phosphate acyltransferase esterifies an acyl-group to the sn-1 position of sn-glycerol 3-phosphate to form 1-acyl-sn-glycerol 3-phosphate (lysophosphatidic acid or LPA). Third, the enzyme 1-acyl-sn-glycerol-3-phosphate acyltransferase converts LPA into phosphatidic acid (PA or 1,2-diacyl-sn-glycerol 3-phosphate) by esterifying an acyl-group to the sn-2 position of the glycerol backbone. PA is then transferred to the inner mitochondrial membrane to continue cardiolipin synthesis. Fourth, magnesium-dependent phosphatidate cytidylyltransferase catalyzes the conversion of PA into CDP-diacylglycerol. Fifth, CDP-diacylglycerol--glycerol-3-phosphate 3-phosphatidyltransferase synthesizes phosphatidylglycerophosphate (PGP). Sixth, phosphatidylglycerophosphatase and protein-tyrosine phosphatase dephosphorylates PGP to form phosphatidylglycerol (PG). Last, cardiolipin synthase catalyzes the synthesis of cardiolipin by transferring a phosphatidyl group from a second CDP-diacylglycerol to PG. It requires a divalent metal cation cofactor.

Reactions among these elements
1. Dihydroxyacetone phosphate + NADH => Glycerol 3-phosphate + NAD; catalysed by Glycerol-3-phosphate dehydrogenase [NAD(+)], cytoplasmic (GPD1)
2. Isotetradecanoyl-CoA + Glycerol 3-phosphate => Coenzyme A + LysoPA(i-14:0/0:0); catalysed by Glycerol-3-phosphate acyltransferase (GPAM)

Proteins
Glycerol-3-phosphate dehydrogenase [NAD(+)], cytoplasmic (GPD1, P21695); 1-Acyl-sn-glycerol-3-phosphate acyltransferase epsilon (AGPAT5, Q9NUQ2); Phosphatidate cytidylyltransferase 2 (CDS2, O95674); CDP-diacylglycerol--glycerol-3-phosphate 3-phosphatidyltransferase, mitochondrial (PGS1, Q32NB8); Phosphatidylglycerophosphatase and protein-tyrosine phosphatase 1 (PTPMT1, Q8WUK0); Cardiolipin synthase (CRLS1, Q9UJA2); Glycerol-3-phosphate acyltransferase

Genes in the diagram
GPAM

Metabolites
Coenzyme A; Cytidine monophosphate; Cytidine triphosphate; Dihydroxyacetone phosphate; Glycerol 3-phosphate; Hydrogen Ion; Isotetradecanoyl-CoA; LysoPA(i-14:0/0:0); NAD; NADH; Pentadecanoyl-CoA; PG(16:0/16:0); Phosphate; Pyrophosphate; Water

References
PMID 16678169, PMID 21173190, PMID 22409430, PMID 18238778, PMID 16460752, PMID 24549054, PMID 7772607, PMID 14702039, PMID 17974005